ModelinRefCondition_btn (SystemsBioinformatics/cbmpy): Terpenoid backbone biosynthesis
Organism: an organism or community that the file does not name
3 reactions.
The model file names no subsystems; reactions are grouped by the subsystem or pathway that their identifiers have in BiGG, VMH, KEGG or MetaCyc, so a group may be only a fragment of its pathway.

reaction | equation | compartment | EC | gene rule | PMID
2C-methyl-D-erythritol 2,4 cyclodiphosphate dehydratase | NADPH + 2-C-methyl-D-erythritol 2,4-cyclodiphosphate -> H2O + NADP+ + 1-hydroxy-2-methyl-2-(E)-butenyl 4-diphosphate | cytosol | - | - | -
1-hydroxy-2-methyl-2-(E)-butenyl 4-diphosphate reductase (ipdp) | H+ + NADPH + 1-hydroxy-2-methyl-2-(E)-butenyl 4-diphosphate -> H2O + NADP+ + Isopentenyl diphosphate | cytosol | 1.17.1.2 | - | -
1-hydroxy-2-methyl-2-(E)-butenyl 4-diphosphate reductase (dmpp) | H+ + NADPH + 1-hydroxy-2-methyl-2-(E)-butenyl 4-diphosphate -> H2O + NADP+ + Dimethylallyl diphosphate | cytosol | 1.17.1.2 | - | -